One subsystem of AGORA2 Lactococcus garvieae Lg2, a genome-scale metabolic model of Lactococcus garvieae Lg2, version 2.01: 3 reactions and 4 genes.
Reactions are grouped by the subsystem they have in other AGORA2 strains.

reaction | equation | compartment | EC | gene rule | PMID
Biotin-amide amidohydrolase | Biotin amide + Water <=> Biotin + Ammonium | cytoplasm | - | LCGL_RS14290 | -
biotin-carboxyl-carrier-protein:carbon-dioxide ligase (ADP-forming) | Holocarboxylase (biotin covalent bound to Lys residue of apoC) + ATP + Bicarbonate => ADP + Carboxybiotin-carboxyl-carrier protein + proton + hydrogenphosphate | cytoplasm | - | (LCGL_RS12700 and unknown gene and LCGL_RS12690 and unknown gene) or WP_014024950.1 | -
Biotinidase (Biotin) | Biocytin + Water => Biotin + L-lysine | cytoplasm | 3.5.1.12 | LCGL_RS14290 | -

Subsystem: Biotin metabolism